Naphthalene degradation in Limosilactobacillus panis DSM 6035
Subsystem of Lactobacillus panis DSM 6035 (Tjmoutinho/Lactobacillus), a genome-scale metabolic model of Limosilactobacillus panis DSM 6035. It holds 7 reactions and 7 genes.
The model file names no subsystems; reactions are grouped by the subsystem or pathway that their identifiers have in BiGG, VMH, KEGG or MetaCyc, so a group may be only a fragment of its pathway.

- H2O + NAD + 3-Methylsalicylaldehyde <=> NADH + 2 H+ + 3-Methylsalicylate in the cytosol. rxn04723 (EC 1.2.1.-), encoded by 1423782_._4_._peg_._448.
- NAD + (2-Naphthyl)methanol <=> NADH + H+ + 2-Naphthaldehyde in the cytosol. (2-naphthyl)methanol:NAD+ oxidoreductase (EC 1.1.1.1), encoded by 1423782_._4_._peg_._1416 or 1423782_._4_._peg_._342 or 1423782_._4_._peg_._644 or 1423782_._4_._peg_._739 or 1423782_._4_._peg_._87 or 1423782_._4_._peg_._893.
- H2O + NAD + 2-Naphthaldehyde <=> NADH + 2 H+ + 2-Naphthoic acid in the cytosol. rxn04737 (EC 1.2.1.-), encoded by 1423782_._4_._peg_._448.
- H2O + NAD + Salicylaldehyde <=> NADH + 2 H+ + SALC in the cytosol. salicylaldehyde:NAD+ oxidoreductase (EC 1.2.1.-, 1.2.1.65), encoded by 1423782_._4_._peg_._448.
- NAD + 1-Naphthalenemethanol <=> NADH + H+ + 1-Naphthaldehyde in the cytosol. 1-hydroxymethylnaphthalene:NAD+ oxidoreductase (EC 1.1.1.1), encoded by 1423782_._4_._peg_._1416 or 1423782_._4_._peg_._342 or 1423782_._4_._peg_._644 or 1423782_._4_._peg_._739 or 1423782_._4_._peg_._87 or 1423782_._4_._peg_._893.
- H2O + NAD + 1-Naphthaldehyde <=> NADH + 2 H+ + 1-Naphthoic acid in the cytosol. rxn04727 (EC 1.2.1.-), encoded by 1423782_._4_._peg_._448.
- H2O + NAD + 4-Hydroxymethylsalicylaldehyde <=> NADH + 2 H+ + 4-Hydroxymethylsalicylate in the cytosol. rxn04744 (EC 1.2.1.-), encoded by 1423782_._4_._peg_._448.